Cardiolipin Biosynthesis CL(18:1(11Z)/22:1(13Z)/22:1(13Z)/22:1(13Z)) (SMP0081901, PW082917)

Organism: Arabidopsis thaliana
Category: Metabolic

Summary:
Cardiolipin (CL) is an important component of the inner mitochondrial membrane, and it is essential for the optimal function of numerous enzymes that are involved in mitochondrial energy metabolism (Wikipedia). Cardiolipin biosynthesis occurs mainly in the mitochondria. All membrane-localized enzymes are coloured dark green in the image. First, dihydroxyacetone phosphate (or glycerone phosphate) from glycolysis is used by the chloroplastic enzyme glycerol-3-phosphate dehydrogenase [NAD(+)] to synthesize sn-glycerol 3-phosphate. Second, the mitochondrial enzyme glycerol-3-phosphate acyltransferase esterifies an acyl-group to the sn-1 position of sn-glycerol 3-phosphate to form 1-acyl-sn-glycerol 3-phosphate (lysophosphatidic acid or LPA). Third, the enzyme 1-acyl-sn-glycerol-3-phosphate acyltransferase converts LPA into phosphatidic acid (PA or 1,2-diacyl-sn-glycerol 3-phosphate) by esterifying an acyl-group to the sn-2 position of the glycerol backbone. PA is then transferred to the inner mitochondrial membrane to continue cardiolipin synthesis. Fourth, magnesium-dependent phosphatidate cytidylyltransferase catalyzes the conversion of PA into CDP-diacylglycerol. Fifth, CDP-diacylglycerol--glycerol-3-phosphate 3-phosphatidyltransferase synthesizes phosphatidylglycerophosphate (PGP). Sixth, phosphatidylglycerophosphatase and protein-tyrosine phosphatase dephosphorylates PGP to form phosphatidylglycerol (PG). Last, cardiolipin synthase catalyzes the synthesis of cardiolipin by transferring a phosphatidyl group from a second CDP-diacylglycerol to PG. It requires a divalent metal cation cofactor.

Proteins:
Cardiolipin synthase (CMP-forming), mitochondrial (CLS, Q93YW7); Phosphatidate cytidylyltransferase 1 (CDS1, O04928); 1-acyl-sn-glycerol-3-phosphate acyltransferase 3 (LPAT3, Q9SYC8); Putative dual specificity protein phosphatase DSP8 (AT2G35680, Q9ZQP1); glycerol-3-phosphate acyltransferase 1 (GPAT1, Q9SHJ5); CDP-diacylglycerol--glycerol-3-phosphate 3-phosphatidyltransferase 1, chloroplastic (PGP1, O80952); Glycerol-3-phosphate dehydrogenase [NAD(+)] 1, chloroplastic (DHAPRD, Q9SCX9)

Metabolites:
CDP-DG(18:1(11Z)/22:1(13Z)); CDP-DG(22:1(13Z)/22:1(13Z)); CL(18:1(11Z)/22:1(13Z)/22:1(13Z)/22:1(13Z)); Coenzyme A; Cytidine monophosphate; Cytidine triphosphate; Dihydroxyacetone phosphate; Erucoyl-CoA; Glycerol 3-phosphate; Hydrogen Ion; LPA(18:1(11Z)/0:0); NAD; NADH; PA(18:1(11Z)/22:1(13Z)); PG(18:1(11Z)/22:1(13Z)); PGP(18:1(11Z)/22:1(13Z)); Phosphate; Pyrophosphate; Water; cis-Vaccenoyl-CoA

Reactions:
1. NADH + Dihydroxyacetone phosphate + Hydrogen Ion => NAD + Glycerol 3-phosphate; catalysed by Glycerol-3-phosphate dehydrogenase [NAD(+)], chloroplastic (DHAPRD)
2. Glycerol 3-phosphate + cis-Vaccenoyl-CoA => Coenzyme A + LPA(18:1(11Z)/0:0); catalysed by glycerol-3-phosphate acyltransferase 1 (GPAT1)
3. LPA(18:1(11Z)/0:0) + Erucoyl-CoA => Coenzyme A + PA(18:1(11Z)/22:1(13Z)); catalysed by 1-acyl-sn-glycerol-3-phosphate acyltransferase 3 (LPAT3)
4. Transport: PA(18:1(11Z)/22:1(13Z)) [Mitochondrial Outer Membrane] => PA(18:1(11Z)/22:1(13Z)) [Mitochondrial Inner Membrane]
5. PA(18:1(11Z)/22:1(13Z)) + Cytidine triphosphate => CDP-DG(18:1(11Z)/22:1(13Z)) + Pyrophosphate; catalysed by Phosphatidate cytidylyltransferase 1 (CDS1); EC 2.7.7.41
6. CDP-DG(18:1(11Z)/22:1(13Z)) + Glycerol 3-phosphate => Cytidine monophosphate + PGP(18:1(11Z)/22:1(13Z)); catalysed by CDP-diacylglycerol--glycerol-3-phosphate 3-phosphatidyltransferase 1, chloroplastic (PGP1); EC 2.7.8.5
7. Water + PGP(18:1(11Z)/22:1(13Z)) => PG(18:1(11Z)/22:1(13Z)) + Phosphate; catalysed by Putative dual specificity protein phosphatase DSP8 (AT2G35680)
8. CDP-DG(22:1(13Z)/22:1(13Z)) + PG(18:1(11Z)/22:1(13Z)) => Cytidine monophosphate + CL(18:1(11Z)/22:1(13Z)/22:1(13Z)/22:1(13Z)); catalysed by Cardiolipin synthase (CMP-forming), mitochondrial (CLS)

Linked pathways:
Glycolysis via Dihydroxyacetone phosphate